GCA_013009555.1 (dienerlab/2026_strain_course): glucose and glucose-1-phosphate degradation
Organism: an organism or community that the file does not name
42 reactions and 2 genes.

reaction | equation | compartment | EC | gene rule | PMID
ATP:D-glucose 6-phosphotransferase | D-Glucose + ATP -> H+ + ADP + D-glucose-6-phosphate | cytosol | 2.7.1.1, 2.7.1.2 | CP046176_1_3440 | -
alpha-D-Glucose 1-phosphate 1,6-phosphomutase | Glucose-1-phosphate <-> D-glucose-6-phosphate | cytosol | 5.4.2.2 | CP046176_1_2775 | -
ITP:D-glucose 6-phosphotransferase | D-Glucose + ITP -> H+ + D-glucose-6-phosphate + IDP | cytosol | 2.7.1.1, 2.7.1.2 | CP046176_1_3440 | -
ATP:D-fructose 6-phosphotransferase | ATP + D-Fructose -> H+ + ADP + D-fructose-6-phosphate | cytosol | 2.7.1.1, 2.7.1.2 | CP046176_1_3440 | -
ITP:D-fructose 6-phosphotransferase | D-Fructose + ITP -> H+ + IDP + D-fructose-6-phosphate | cytosol | 2.7.1.1, 2.7.1.2 | CP046176_1_3440 | -
D-Ribose 1,5-phosphomutase | Ribose 1-phosphate <-> ribose-5-phosphate | cytosol | 5.4.2.2 | CP046176_1_2775 | -
dATP:D-glucose 6-phosphotransferase | D-Glucose + dATP -> H+ + D-glucose-6-phosphate + dADP | cytosol | 2.7.1.1, 2.7.1.2 | CP046176_1_3440 | -
dATP:D-fructose 6-phosphotransferase | D-Fructose + dATP -> H+ + D-fructose-6-phosphate + dADP | cytosol | 2.7.1.1, 2.7.1.2 | CP046176_1_3440 | -
ATP:D-mannose 6-phosphotransferase | ATP + D-Mannose -> H+ + ADP + D-mannose-6-phosphate | cytosol | 2.7.1.1, 2.7.1.2 | CP046176_1_3440 | -
ITP:D-mannose 6-phosphotransferase | ITP + D-Mannose -> H+ + IDP + D-mannose-6-phosphate | cytosol | 2.7.1.1, 2.7.1.2 | CP046176_1_3440 | -
dATP:D-mannose 6-phosphotransferase | dATP + D-Mannose -> H+ + D-mannose-6-phosphate + dADP | cytosol | 2.7.1.1, 2.7.1.2 | CP046176_1_3440 | -
ATP:beta-D-glucose 6-phosphotransferase | beta-D-Glucose + ATP -> H+ + ADP + beta-D-Glucose 6-phosphate | cytosol | 2.7.1.1, 2.7.1.2 | CP046176_1_3440 | -
alpha-D-glucose 1,6-phosphomutase | Glucose-1-phosphate <-> beta-D-Glucose 6-phosphate | cytosol | 5.4.2.2 | CP046176_1_2775 | -
ATP:D-glucosamine 6-phosphotransferase | ATP + GLUM -> H+ + ADP + D-Glucosamine phosphate | cytosol | 2.7.1.1, 2.7.1.2 | CP046176_1_3440 | -
ITP:D-glucosamine 6-phosphotransferase | ITP + GLUM -> H+ + IDP + D-Glucosamine phosphate | cytosol | 2.7.1.1, 2.7.1.2 | CP046176_1_3440 | -
dATP:D-glucosamine 6-phosphotransferase | dATP + GLUM -> H+ + D-Glucosamine phosphate + dADP | cytosol | 2.7.1.1, 2.7.1.2 | CP046176_1_3440 | -
ATP:D-hexose 6-phosphotransferase | ATP + D-Hexose -> ADP + D-Hexose 6-phosphate | cytosol | 2.7.1.1, 2.7.1.2 | CP046176_1_3440 | -
ITP:D-hexose 6-phosphotransferase | ITP + D-Hexose -> IDP + D-Hexose 6-phosphate | cytosol | 2.7.1.1, 2.7.1.2 | CP046176_1_3440 | -
dATP:D-hexose 6-phosphotransferase | dATP + D-Hexose -> dADP + D-Hexose 6-phosphate | cytosol | 2.7.1.1, 2.7.1.2 | CP046176_1_3440 | -
ATP:D-hexose 6-phosphotransferase | ATP + Sorbitol -> H+ + ADP + Sorbitol 6-phosphate | cytosol | 2.7.1.1, 2.7.1.2 | CP046176_1_3440 | -
ITP:D-hexose 6-phosphotransferase | ITP + Sorbitol -> H+ + IDP + Sorbitol 6-phosphate | cytosol | 2.7.1.1, 2.7.1.2 | CP046176_1_3440 | -
dATP:D-hexose 6-phosphotransferase | dATP + Sorbitol -> H+ + dADP + Sorbitol 6-phosphate | cytosol | 2.7.1.1, 2.7.1.2 | CP046176_1_3440 | -
alpha-D-Hexose 1-phosphate 1,6-phosphomutase | alpha-D-Hexose 1-phosphate <-> alpha-D-Hexose 6-phosphate | cytosol | 5.4.2.2 | CP046176_1_2775 | -
ITP:D-glucose 6-phosphotransferase | ITP + ALPHA-D-GLUCOSE -> H+ + IDP + 6-O-phosphonato-alpha-D-glucopyranose | cytosol | 2.7.1.1, 2.7.1.2 | CP046176_1_3440 | -
ITP:D-glucose 6-phosphotransferase | beta-D-Glucose + ITP -> H+ + IDP + beta-D-Glucose 6-phosphate | cytosol | 2.7.1.1, 2.7.1.2 | CP046176_1_3440 | -
ATP:D-fructose 6-phosphotransferase | ATP + D-Fructose -> H+ + ADP + 6-O-phosphonato-beta-D-fructofuranose | cytosol | 2.7.1.1, 2.7.1.2 | CP046176_1_3440 | -
ITP:D-fructose 6-phosphotransferase | D-Fructose + ITP -> H+ + IDP + 6-O-phosphonato-beta-D-fructofuranose | cytosol | 2.7.1.1, 2.7.1.2 | CP046176_1_3440 | -
D-Ribose 1,5-phosphomutase | Ribose 1-phosphate <-> alpha-D-Ribose 5-phosphate | cytosol | 5.4.2.2 | CP046176_1_2775 | -
dATP:D-glucose 6-phosphotransferase | dATP + ALPHA-D-GLUCOSE -> H+ + dADP + 6-O-phosphonato-alpha-D-glucopyranose | cytosol | 2.7.1.1, 2.7.1.2 | CP046176_1_3440 | -
dATP:D-glucose 6-phosphotransferase | beta-D-Glucose + dATP -> H+ + dADP + beta-D-Glucose 6-phosphate | cytosol | 2.7.1.1, 2.7.1.2 | CP046176_1_3440 | -
dATP:D-fructose 6-phosphotransferase | D-Fructose + dATP -> H+ + dADP + 6-O-phosphonato-beta-D-fructofuranose | cytosol | 2.7.1.1, 2.7.1.2 | CP046176_1_3440 | -
ATP:D-mannose 6-phosphotransferase | ATP + ALPHA-D-MANNOSE -> H+ + ADP + D-mannose-6-phosphate | cytosol | 2.7.1.1, 2.7.1.2 | CP046176_1_3440 | -
ATP:D-mannose 6-phosphotransferase | ATP + beta-D-Mannose -> H+ + ADP + D-mannose-6-phosphate | cytosol | 2.7.1.1, 2.7.1.2 | CP046176_1_3440 | -
ITP:D-mannose 6-phosphotransferase | ITP + ALPHA-D-MANNOSE -> H+ + IDP + D-mannose-6-phosphate | cytosol | 2.7.1.1, 2.7.1.2 | CP046176_1_3440 | -
ITP:D-mannose 6-phosphotransferase | ITP + beta-D-Mannose -> H+ + IDP + D-mannose-6-phosphate | cytosol | 2.7.1.1, 2.7.1.2 | CP046176_1_3440 | -
dATP:D-mannose 6-phosphotransferase | dATP + ALPHA-D-MANNOSE -> H+ + D-mannose-6-phosphate + dADP | cytosol | 2.7.1.1, 2.7.1.2 | CP046176_1_3440 | -
dATP:D-mannose 6-phosphotransferase | dATP + beta-D-Mannose -> H+ + D-mannose-6-phosphate + dADP | cytosol | 2.7.1.1, 2.7.1.2 | CP046176_1_3440 | -
ATP:alpha-D-glucose 6-phosphotransferase | ATP + ALPHA-D-GLUCOSE -> H+ + ADP + 6-O-phosphonato-alpha-D-glucopyranose | cytosol | 2.7.1.1, 2.7.1.2 | CP046176_1_3440 | -
ATP:D-glucosamine 6-phosphotransferase | ATP + beta-D-Glucosamine -> H+ + ADP + D-Glucosamine phosphate | cytosol | 2.7.1.1, 2.7.1.2 | CP046176_1_3440 | -
ITP:D-glucosamine 6-phosphotransferase | ITP + beta-D-Glucosamine -> H+ + IDP + D-Glucosamine phosphate | cytosol | 2.7.1.1, 2.7.1.2 | CP046176_1_3440 | -
dATP:D-glucosamine 6-phosphotransferase | dATP + beta-D-Glucosamine -> H+ + D-Glucosamine phosphate + dADP | cytosol | 2.7.1.1, 2.7.1.2 | CP046176_1_3440 | -
ATP:D-fructose 6-phosphotransferase | ATP + FRUCTOSE -> H+ + ADP + 6-O-phosphonato-beta-D-fructofuranose | cytosol | 2.7.1.1, 2.7.1.2 | CP046176_1_3440 | -

Genes: CP046176_1_3440, CP046176_1_2775